NT5003 (franciscozorrilla/melanie_screen_GEMs): Transport, Outer Membrane Porin
Organism: an organism or community that the file does not name
88 reactions and 4 genes.
The model file names no subsystems; reactions are grouped by the subsystem or pathway that their identifiers have in BiGG, VMH, KEGG or MetaCyc, so a group may be only a fragment of its pathway.

1. 3 hydroxyphenylacetic acid transport via diffusion extracellular to periplasm
   3 Hydroxyphenylacetic acid [extracellular space] <=> 3 Hydroxyphenylacetic acid [periplasm]
   Genes: NZ_CP069563_1_550

2. 3-hydroxypropionate transport via diffusion (extracellular to periplasm)
   3-Hydroxypropanoate [extracellular space] <=> 3-Hydroxypropanoate [periplasm]

3. LalaDgluMdap (tripeptide) transport via diffusion (extracellular to periplasm)
   L-alanine-D-glutamate-meso-2,6-diaminoheptanedioate [extracellular space] <=> L-alanine-D-glutamate-meso-2,6-diaminoheptanedioate [periplasm]

4. 4-hydroxy-benzyl alcohol transport via diffusion (extracellular to periplasm)
   4-Hydroxy-benzyl alcohol [extracellular space] <=> 4-Hydroxy-benzyl alcohol [periplasm]
   Genes: NZ_CP069563_1_1156

5. LalaDgluMdapDala (pentapeptide) transport via diffusion (extracellular to periplasm)
   L-alanine-D-glutamate-meso-2,6-diaminoheptanedioate-D-alanine [extracellular space] <=> L-alanine-D-glutamate-meso-2,6-diaminoheptanedioate-D-alanine [periplasm]

6. Acetate transport via diffusion (extracellular to periplasm)
   Acetate [extracellular space] <=> Acetate [periplasm]
   Genes: NZ_CP069563_1_1156

7. L-alanine transport via diffusion (extracellular to periplasm)
   L-Alanine [extracellular space] <=> L-Alanine [periplasm]

8. GlcNAc-anhMurNAc transport via diffusion (extracellular to periplasm)
   N-Acetyl-D-glucosamine(anhydrous)N-Acetylmuramic acid [extracellular space] <=> N-Acetyl-D-glucosamine(anhydrous)N-Acetylmuramic acid [periplasm]

9. L-arginine transport via diffusion (extracellular to periplasm)
   L-Arginine [extracellular space] <=> L-Arginine [periplasm]

10. Arsenite transport via diffusion (extracellular to periplasm)
   Arsenite [extracellular space] <=> Arsenite [periplasm]

11. L-aspartate transport via diffusion (extracellular to periplasm)
   L-Aspartate [extracellular space] <=> L-Aspartate [periplasm]

12. Butyrate transport via diffusion (extracellular to periplasm)
   Butyrate (n-C4:0) [extracellular space] <=> Butyrate (n-C4:0) [periplasm]
   Genes: NZ_CP069563_1_1156

13. Calcium (Ca+2) transport via diffusion (extracellular to periplasm), EC 3.6.3.8
   Calcium [extracellular space] <=> Calcium [periplasm]
   Genes: NZ_CP069563_1_1156

14. Cadmium (Cd+2) transport via diffusion (extracellular to periplasm)
   Cadmium [extracellular space] <=> Cadmium [periplasm]
   Genes: NZ_CP069563_1_1156

15. Cellobiose transport transport via diffusion extracellular to periplasm
   Cellobiose [extracellular space] <=> Cellobiose [periplasm]
   Genes: NZ_CP069563_1_550

16. Cellobiose transport via permease
   Cellobiose [periplasm] => Cellobiose [cytosol]

17. Chloride (Cl-1) transport via diffusion (extracellular to periplasm)
   Chloride [extracellular space] <=> Chloride [periplasm]
   Genes: NZ_CP069563_1_1156

18. Chloramphenicol transport via diffusion (extracellular to periplasm)
   Chloramphenicol [extracellular space] <=> Chloramphenicol [periplasm]

19. CO2 transport via diffusion (extracellular to periplasm)
   CO2 [extracellular space] <=> CO2 [periplasm]
   Genes: NZ_CP069563_1_1156

20. Cobalt (Co+2) transport via diffusion (extracellular to periplasm)
   Co2+ [extracellular space] <=> Co2+ [periplasm]
   Genes: NZ_CP069563_1_1156

21. L-carnitine transport via diffusion (extracellular to periplasm)
   L-Carnitine [extracellular space] <=> L-Carnitine [periplasm]

22. Copper (Cu+2) transport via diffusion (extracellular to periplasm)
   Cu2+ [extracellular space] <=> Cu2+ [periplasm]
   Genes: NZ_CP069563_1_1156

23. D-Alanine transport via diffusion (extracellular to periplasm)
   D-Alanine [extracellular space] <=> D-Alanine [periplasm]

24. D-arabinose transport via diffusion (extracellular to periplasm)
   D Arabinose [extracellular space] <=> D Arabinose [periplasm]
   Genes: NZ_CP069563_1_550

25. Decanoate transport via diffusion (extracellular to periplasm)
   Decanoate (n-C10:0) [extracellular space] <=> Decanoate (n-C10:0) [periplasm]

26. Deoxyguanosine transport via diffusion (extracellular to periplasm)
   Deoxyguanosine [extracellular space] <=> Deoxyguanosine [periplasm]

27. Deoxyinosine transport via diffusion (extracellular to periplasm)
   Deoxyinosine [extracellular space] <=> Deoxyinosine [periplasm]

28. Doxorubicin transport via diffusion (extracellular to periplasm)
   Doxorubicin [extracellular space] <=> Doxorubicin [periplasm]

29. Ethanol transport via diffusion (extracellular to periplasm)
   Ethanol [extracellular space] <=> Ethanol [periplasm]
   Genes: NZ_CP069563_1_1156

30. Iron (II) transport via diffusion (extracellular to periplasm)
   Fe2+ [extracellular space] <=> Fe2+ [periplasm]
   Genes: NZ_CP069563_1_1156

31. Iron (III) transport via diffusion (extracellular to periplasm)
   Fe3+ [extracellular space] <=> Fe3+ [periplasm]
   Genes: NZ_CP069563_1_1156

32. Formate transport via diffusion (extracellular to periplasm)
   Formate [extracellular space] <=> Formate [periplasm]
   Genes: NZ_CP069563_1_1156

33. Fumarate transport via diffusion (extracellular to periplasm)
   Fumarate [extracellular space] <=> Fumarate [periplasm]

34. Fusidic acid transport via diffusion (extracellular to periplasm)
   Fusidic acid [extracellular space] <=> Fusidic acid [periplasm]

35. Glycero-3-phosphoethanolamine transport via diffusion (extracellular to periplasm)
   Sn-Glycero-3-phosphoethanolamine [extracellular space] <=> Sn-Glycero-3-phosphoethanolamine [periplasm]

36. Glycerophoglycerol transport via diffusion (extracellular to periplasm)
   Glycerophosphoglycerol [extracellular space] <=> Glycerophosphoglycerol [periplasm]

37. Beta D-galactose transport via diffusion (extracellular to periplasm)
   Beta D-Galactose [extracellular space] <=> Beta D-Galactose [periplasm]

38. D-galacturonate transport via diffusion (extracellular to periplasm)
   D-Galacturonate [extracellular space] <=> D-Galacturonate [periplasm]
   Genes: NZ_CP069563_1_1156

39. D-glucuronat transport via diffusion (extracellular to periplasm)
   D-Glucuronate [extracellular space] <=> D-Glucuronate [periplasm]
   Genes: NZ_CP069563_1_1156

40. L-glutamine transport via diffusion (extracellular to periplasm)
   L-Glutamine [extracellular space] <=> L-Glutamine [periplasm]

41. Glycine betaine transport via diffusion (extracellular to periplasm)
   Glycine betaine [extracellular space] <=> Glycine betaine [periplasm]

42. Glycerol transport via diffusion (extracellular to periplasm)
   Glycerol [extracellular space] <=> Glycerol [periplasm]
   Genes: NZ_CP069563_1_1156

43. Glycine transport via diffusion (extracellular to periplasm)
   Glycine [extracellular space] <=> Glycine [periplasm]

44. Guanosine transport via diffusion (extracellular to periplasm)
   Guanosine [extracellular space] <=> Guanosine [periplasm]

45. H2O transport via diffusion (extracellular to periplasm)
   H2O [extracellular space] <=> H2O [periplasm]
   Genes: NZ_CP069563_1_1137 or NZ_CP069563_1_1156 (can also be spontaneous)

46. Hydrogen transport via diffusion (extracellular to periplasm)
   H2 [extracellular space] <=> H2 [periplasm]
   Genes: NZ_CP069563_1_1156

47. Proton transport via diffusion (extracellular to periplasm)
   H+ [extracellular space] <=> H+ [periplasm]
   Genes: NZ_CP069563_1_1156

48. Hypoxanthine transport via diffusion (extracellular to periplasm)
   Hypoxanthine [extracellular space] <=> Hypoxanthine [periplasm]
   Genes: NZ_CP069563_1_1156

49. L-isoleucine transport via diffusion (extracellular to periplasm)
   L-Isoleucine [extracellular space] <=> L-Isoleucine [periplasm]
   Genes: NZ_CP069563_1_1156

50. Potassium transport via diffusion (extracellular to periplasm)
   Potassium [extracellular space] <=> Potassium [periplasm]
   Genes: NZ_CP069563_1_1156

51. Lactose transport via diffusion (extracellular to periplasm)
   Lactose [extracellular space] <=> Lactose [periplasm]

52. L-leucine transport via diffusion (extracellular to periplasm)
   L-Leucine [extracellular space] <=> L-Leucine [periplasm]
   Genes: NZ_CP069563_1_1156

53. L-lysine transport via diffusion (extracellular to periplasm)
   L-Lysine [extracellular space] <=> L-Lysine [periplasm]
   Genes: NZ_CP069563_1_1156

54. Melibiose transport via diffusion (extracellular to periplasm)
   Melibiose [extracellular space] <=> Melibiose [periplasm]

55. Methanol transport via diffusion (extracellular to periplasm)
   Methanol [extracellular space] <=> Methanol [periplasm]
   Genes: NZ_CP069563_1_1156

56. Magnesium (Mg+2) transport via diffusion (extracellular to periplasm)
   Magnesium [extracellular space] <=> Magnesium [periplasm]
   Genes: NZ_CP069563_1_1156

57. Minocycline transport via diffusion (extracellular to periplasm)
   Minocycline [extracellular space] <=> Minocycline [periplasm]

58. Manganese (Mn+2) transport via diffusion (extracellular to periplasm)
   Mn2+ [extracellular space] <=> Mn2+ [periplasm]
   Genes: NZ_CP069563_1_1156

59. Molybdate transport via diffusion (extracellular to periplasm)
   Molybdate [extracellular space] <=> Molybdate [periplasm]
   Genes: NZ_CP069563_1_1156

60. Methanesulfonate transport via diffusion (extracellular to periplasm)
   Methanesulfonate [extracellular space] <=> Methanesulfonate [periplasm]
   Genes: NZ_CP069563_1_1156

61. Sodium transport via diffusion (extracellular to periplasm)
   Sodium [extracellular space] <=> Sodium [periplasm]
   Genes: NZ_CP069563_1_1156

62. Ammonia transport via diffusion (extracellular to periplasm)
   Ammonium [extracellular space] <=> Ammonium [periplasm]
   Genes: NZ_CP069563_1_1156 (can also be spontaneous)

63. Nickel transport via diffusion (extracellular to periplasm)
   Nickel [extracellular space] <=> Nickel [periplasm]
   Genes: NZ_CP069563_1_1156

64. NMN transport via diffusion (extracellular to periplasm)
   NMN [extracellular space] <=> NMN [periplasm]

65. Nitrite transport via diffusion (extracellular to periplasm)
   Nitrite [extracellular space] <=> Nitrite [periplasm]
   Genes: NZ_CP069563_1_1156

66. Nitrate transport via diffusion (extracellular to periplasm)
   Nitrate [extracellular space] <=> Nitrate [periplasm]
   Genes: NZ_CP069563_1_1156

67. Octanoate transport via diffusion (extracellular to periplasm)
   Octanoate (n-C8:0) [extracellular space] <=> Octanoate (n-C8:0) [periplasm]

68. Phosphate transport via diffusion (extracellular to periplasm)
   Phosphate [extracellular space] <=> Phosphate [periplasm]
   Genes: NZ_CP069563_1_1156

69. Propionate transport via diffusion
   Propionate (n-C3:0) [extracellular space] <=> Propionate (n-C3:0) [periplasm]
   Genes: NZ_CP069563_1_1156

70. L-Prolinylglycine transport via diffusion (extracellular to periplasm)
   L-Prolinylglycine [extracellular space] <=> L-Prolinylglycine [periplasm]

71. Pyruvate transport via diffusion (extracellular to periplasm)
   Pyruvate [extracellular space] <=> Pyruvate [periplasm]
   Genes: NZ_CP069563_1_1156

72. Raffinose transport transport via diffusion extracellular to periplasm
   Raffinose [extracellular space] <=> Raffinose [periplasm]
   Genes: NZ_CP069563_1_550

73. Ribose transport via diffusion (extracellular to periplasm)
   D-Ribose [extracellular space] <=> D-Ribose [periplasm]

74. Salmochelin SX via diffusion extracellular to periplasm
   Salmochelin-SX [extracellular space] <=> Salmochelin-SX [periplasm]

75. Salicin transport transport via diffusion extracellular to periplasm
   Salicin [extracellular space] <=> Salicin [periplasm]
   Genes: NZ_CP069563_1_550

76. L-serine transport via diffusion (extracellular to periplasm)
   L-Serine [extracellular space] <=> L-Serine [periplasm]

77. Sulfite transport via diffusion (extracellular to periplasm)
   Sulfite [extracellular space] <=> Sulfite [periplasm]
   Genes: NZ_CP069563_1_1156

78. Sulfate transport via diffusion (extracellular to periplasm)
   Sulfate [extracellular space] <=> Sulfate [periplasm]
   Genes: NZ_CP069563_1_1156

79. D-tartrate transport via diffusion (extracellular to periplasm)
   D-tartrate [extracellular space] <=> D-tartrate [periplasm]

80. Trimethylamine N-oxide transport via diffusion (extracellular to periplasm)
   Trimethylamine N-oxide [extracellular space] <=> Trimethylamine N-oxide [periplasm]

81. Trimethylamine transport via diffusion (extracellular to periplasm)
   Trimethylamine [extracellular space] <=> Trimethylamine [periplasm]

82. Thiosulfate transport via diffusion (extracellular to periplasm)
   Thiosulfate [extracellular space] <=> Thiosulfate [periplasm]
   Genes: NZ_CP069563_1_1156

83. Tetracycline transport via diffusion (extracellular to periplasm)
   Tetracycline [extracellular space] <=> Tetracycline [periplasm]

84. Urea transport via diffusion (extracellular to periplasm)
   Urea [extracellular space] <=> Urea [periplasm]
   Genes: NZ_CP069563_1_1193

85. L-valine transport via diffusion (extracellular to periplasm)
   L-Valine [extracellular space] <=> L-Valine [periplasm]
   Genes: NZ_CP069563_1_1156

86. Xanthine transport via diffusion (extracellular to periplasm)
   Xanthine [extracellular space] <=> Xanthine [periplasm]

87. D-xylose transport via diffusion (extracellular to periplasm)
   D-Xylose [extracellular space] <=> D-Xylose [periplasm]

88. Zinc (Zn+2) transport via diffusion (extracellular to periplasm)
   Zinc [extracellular space] <=> Zinc [periplasm]
   Genes: NZ_CP069563_1_1156

Genes: NZ_CP069563_1_550, NZ_CP069563_1_1156, NZ_CP069563_1_1137, NZ_CP069563_1_1193